Model Exported from COBRA Toolbox (hongzhonglu/yeast_GEM_multi_omics_analysis): Glycine, serine and threonine metabolism
Organism: Saccharomyces cerevisiae S288C
27 reactions and 22 genes.

1. aspartate kinase
   ATP + L-aspartate => 4-phospho-L-aspartate + ADP  (cytoplasm)
   Genes: HOM3

2. aspartate-semialdehyde dehydrogenase
   4-phospho-L-aspartate + H+ + NADPH => L-aspartate 4-semialdehyde + NADP(+) + phosphate  (cytoplasm)
   Genes: HOM2

3. homoserine dehydrogenase (NADH)
   H+ + L-aspartate 4-semialdehyde + NADH => L-homoserine + NAD  (cytoplasm)
   Genes: HOM6

4. homoserine kinase
   ATP + L-homoserine => ADP + H+ + O-phospho-L-homoserine  (cytoplasm)
   Genes: THR1

5. threonine synthase
   H2O + O-phospho-L-homoserine => L-threonine + phosphate  (cytoplasm)
   Genes: THR4

6. L-threonine deaminase
   L-threonine => 2-oxobutanoate + ammonium  (cytoplasm)
   Genes: CHA1

7. threonine aldolase
   L-threonine => acetaldehyde + L-glycine  (cytoplasm)
   Genes: GLY1

8. glycine hydroxymethyltransferase
   L-serine + THF <=> 5,10-methylenetetrahydrofolate + H2O + L-glycine  (cytoplasm)
   Genes: SHM2
   Note: alternative MetaNetX ID MNXR124474 (PR #220)

9. homoserine dehydrogenase (NADP)
   H+ + L-aspartate 4-semialdehyde + NADPH => L-homoserine + NADP(+)  (cytoplasm)
   Genes: HOM6

10. L-allo-threonine dehydrogenase
   L-allothreonine + NADP(+) <=> H+ + L-2-amino-3-oxobutanoate + NADPH  (cytoplasm)
   Genes: ORA1

11. glycine C-acetyltransferase
   CoA + L-2-amino-3-oxobutanoate => acetyl-CoA + L-glycine  (cytoplasm)

12. L-2-amino-3-oxobutanoate decarboxylation (spontaneous)
   H+ + L-2-amino-3-oxobutanoate => aminoacetone + CO2  (cytoplasm)

13. Aminoacetone:oxygen oxidoreductase(deaminating)(flavin-containing)
   aminoacetone + H2O + oxygen => ammonium + hydrogen peroxide + methylglyoxal  (cytoplasm)

14. L-serine dehydrogenase
   L-serine + NADP(+) => H+ + L-alpha-formylglycine + NADPH  (cytoplasm)
   Genes: ORA1

15. glycine hydroxymethyltransferase
   L-serine + THF <=> 5,10-methylenetetrahydrofolate + H2O + L-glycine  (cytoplasm)
   Genes: SHM1
   Note: alternative MetaNetX ID MNXR124474 (PR #220)

16. glycine cleavage system
   L-glycine + NAD + THF => 5,10-methylenetetrahydrofolate + ammonium + CO2 + NADH  (cytoplasm)
   Genes: GCV3 and GCV1 and LPD1 and GCV2

17. glycine-cleavage complex (lipoamide)
   dihydrolipoamide + NAD => H+ + lipoamide + NADH  (cytoplasm)
   Genes: (GCV3 and GCV1 and LPD1 and GCV2) or (KGD2 and LPD1 and KGD1)

18. L-allo-threonine aldolase
   L-allothreonine => acetaldehyde + L-glycine  (cytoplasm)
   Genes: GLY1

19. L-threonine deaminase
   L-threonine => 2-oxobutanoate + ammonium  (cytoplasm)
   Genes: ILV1

20. phosphoglycerate dehydrogenase
   3-phosphonato-D-glycerate(3-) + NAD => 3-phospho-hydroxypyruvate + H+ + NADH  (cytoplasm)
   Genes: SER3 or SER33

21. phosphoserine transaminase
   3-phospho-hydroxypyruvate + L-glutamate => 2-oxoglutarate + 3-phospho-serine  (cytoplasm)
   Genes: SER1

22. phosphoglycerate dehydrogenase
   NAD + 2-hydroxyglutarate <=> 2-oxoglutarate + H+ + NADH  (cytoplasm)
   Genes: SER33 or SER3
   Note: metabolites observed in metabolomics data (PR #156)

23. phosphoserine phosphatase (L-serine)
   3-phospho-serine + H2O => L-serine + phosphate  (cytoplasm)
   Genes: SER2

24. cystathionine beta-synthase
   L-homocysteine + L-serine => H2O + L-cystathionine  (cytoplasm)
   Genes: CYS4

25. L-serine deaminase
   L-serine => ammonium + pyruvate  (cytoplasm)
   Genes: CHA1

26. acid phosphatase / phosphotransferase
   H2O + O-phospho-L-threonine => L-threonine + phosphate  (cytoplasm)

27. D-O-Phosphoserine phosphohydrolase
   H2O + O-phosphonatooxy-D-serine(2-) <=> phosphate + D-Serine  (cytoplasm)